Exchange and demand reactions in [Clostridium] sp. 26 22 (metagenomic species pangenome msp_0947)
Subsystem of Gut microbiome atlas model msp_0947, a genome-scale metabolic model of [Clostridium] sp. 26 22 (metagenomic species pangenome msp_0947). It holds 117 reactions.

Boundary reactions, boundary, both ways: Cl-; Cu2+; Mg; Ca2+; H2O; H2; Fe2+; fe3; L-Alanine; L-Arginine; L-Asparagine; L-Aspartate; L-Cysteine; L-Glutamate; L-Glutamine; L-Histidine; L-Isoleucine; L-Leucine; L-Lysine; L-Methionine; L-Phenylalanine; L-Threonine; L-Tryptophan; L-Tyrosine; L-Valine; Glycine; L-Proline; Mn2+; Co2+; Folate; H+; Zn2+; L-Serine.

Boundary reactions, boundary, closed by default: Sulfate; NH3; Nitrite; O2; H2S; Amylotriose; BIOT; Cytidine; Cytosine; D-Alanine; Deoxyguanosine; Deoxyinosine; Deoxyuridine; Glycerol; GSH; Guanine; Homocysteine; L-Inositol; Ornithine; PPi; XAN; 5'-Deoxyadenosine; Calomide; Cbl; Cys-Gly; Glycolaldehyde; Maltohexaose; Methanol; N-Acetyl-D-glucosamine; PM; Putrescine; Spermidine; Taurine; Thiamin; Adenine; Nicotinamide; 4-Hydroxybenzoate; D-Glutamate; Siroheme; Ubiquinone-8; Nicotinamide ribonucleotide; 1,2-Diacyl-sn-glycerol dioctadecanoyl; L-Fucose; Amylose; H2O2; NO; Sulfite.

Boundary reactions, boundary, leaves the system: Biomass; Butyrate; D-Lactate; Ethanol; Formate; L-Lactate; Propionate; CO2; Acetate; Succinate; Acetaldehyde; Acetoacetate; Formaldehyde; Fumarate; indol; Isovaleric acid.

Boundary reactions, boundary, enters the system: Phosphate; D-Glucose; Adenosine; AMP; Deoxyadenosine; D-Ribose; Heme; HYXN; Inosine; LACT; Maltose; Niacin; Pyridoxal; Riboflavin; Thymidine; Uracil; Uridine; PAN; D-Fructose; beta D-Galactose; Starch.